Alcanivorax-pacificus (paromita98/RECONSTRUCTION-OF-GENOME-SCALE-METABOLIC-MODEL): alpha-linolenate metabolites biosynthesis
Organism: Isoalcanivorax pacificus
25 reactions.

reaction | equation | compartment | EC | gene rule | PMID
Phosphatidylcholine 2-acylhydrolase | H2O + Lecithin <=> H+ + Carboxylic acid + 2-Lysolecithin | cytosol | 3.1.1.4 | - | -
Plasmenylethanolamine 2-acylhydrolase | H2O + Plasmenylethanolamine <=> H+ + Carboxylic acid + 1-Alkenylglycerophosphoethanolamine | cytosol | 3.1.1.4 | - | -
Plasmanylcholine 2-acylhydrolase | H2O + 1-Radyl-2-acyl-sn-glycero-3-phosphocholine <=> H+ + Carboxylic acid + 1-Alkyl-sn-glycero-3-phosphocholine | cytosol | 3.1.1.4 | - | -
Plasmenylcholine 2-acylhydrolase | H2O + Plasmenylcholine <=> H+ + Carboxylic acid + 1-Alkenylglycerophosphocholine | cytosol | 3.1.1.4 | - | -
Plasmenylcholine 2-acylhydrolase | H2O + Plasmenylcholine <=> H+ + 1-Alkenylglycerophosphocholine + Alkanate | cytosol | 3.1.1.4 | - | -
Phospholipase A2 (phosphatidate, n-C12:0) (periplasm) | H2O + 1,2-didodecanoyl-sn-glycerol 3-phosphate => 2 H+ + ddca + 1-dodecanoyl-sn-glycerol 3-phosphate | cytosol | 3.1.1.4 | - | -
Phospholipase A2 (phosphatidate, n-C14:0) (periplasm) | H2O + 1,2-ditetradecanoyl-sn-glycerol 3-phosphate => 2 H+ + Myristic acid + 1-tetradecanoyl-sn-glycerol 3-phosphate | cytosol | 3.1.1.4 | - | -
Phospholipase A2 (phosphatidate, n-C14:1) (periplasm) | H2O + 1,2-ditetradec-7-enoyl-sn-glycerol 3-phosphate => H+ + 1-tetradec-7-enoyl-sn-glycerol 3-phosphate + tetradecenoate | cytosol | 3.1.1.4 | - | -
Phospholipase A2 (phosphatidate, n-C16:0) (periplasm) | H2O + 1,2-dihexadecanoyl-sn-glycerol 3-phosphate => H+ + Palmitate + 1-hexadecanoyl-sn-glycerol 3-phosphate | cytosol | 3.1.1.4 | - | -
Phospholipase A2 (phosphatidate, n-C16:1) (periplasm) | H2O + 1,2-dihexadec-9-enoyl-sn-glycerol 3-phosphate => H+ + 1-hexadec-9-enoyl-sn-glycerol 3-phosphate + hexadecenoate | cytosol | 3.1.1.4 | - | -
Phospholipase A2 (phosphatidate, n-C18:0) (periplasm) | H2O + 1,2-dioctadecanoyl-sn-glycerol 3-phosphate => 2 H+ + 1-octadecanoyl-sn-glycerol 3-phosphate + ocdca | cytosol | 3.1.1.4 | - | -
Phospholipase A2 (phosphatidate, n-C18:1) (periplasm) | H2O + 1,2-dioctadec-11-enoyl-sn-glycerol 3-phosphate => H+ + 1-octadec-11-enoyl-sn-glycerol 3-phosphate + octadecenoate | cytosol | 3.1.1.4 | - | -
Phospholipase A2 (phosphatidylethanolamine, n-C12:0) (periplasm) | H2O + phosphatidylethanolamine didodecanoyl => H+ + ddca + 1-Acyl-sn-glycero-3-phosphoethanolamine dodecanoyl | cytosol | 3.1.1.4 | - | -
Phospholipase A2 (phosphatidylethanolamine, n-C14:0) (periplasm) | H2O + phosphatidylethanolamine ditetradecanoyl => H+ + Myristic acid + 1-Acyl-sn-glycero-3-phosphoethanolamine tetradecanoyl | cytosol | 3.1.1.4 | - | -
Phospholipase A2 (phosphatidylethanolamine, n-C14:1) (periplasm) | H2O + phosphatidylethanolamine ditetradec-7-enoyl => H+ + tetradecenoate + 1-Acyl-sn-glycero-3-phosphoethanolamine tetradec-7-enoyl | cytosol | 3.1.1.4 | - | -
Phospholipase A2 (phosphatidylethanolamine, n-C16:0) (periplasm) | H2O + phosphatidylethanolamine dihexadecanoyl => H+ + Palmitate + 1-Acyl-sn-glycero-3-phosphoethanolamine hexadecanoyl | cytosol | 3.1.1.4 | - | -
Phospholipase A2 (phosphatidylethanolamine, n-C16:1) (periplasm) | H2O + phosphatidylethanolamine dihexadec-9enoyl => H+ + hexadecenoate + 1-Acyl-sn-glycero-3-phosphoethanolamine hexadec-9-enoyl | cytosol | 3.1.1.4 | - | -
Phospholipase A2 (phosphatidylethanolamine, n-C18:1) (periplasm) | H2O + phosphatidylethanolamine dioctadec-11-enoyl => H+ + octadecenoate + L-2-Lysophosphatidylethanolamine | cytosol | 3.1.1.4 | - | -
Phospholipase A2 (phosphatidylglycerol, n-C12:0) (periplasm) | H2O + Phosphatidylglycerol didodecanoyl => H+ + ddca + 1-Acyl-sn-glycero-3-phosphoglycerol dodecanoyl | cytosol | 3.1.1.4 | - | -
Phospholipase A2 (phosphatidylglycerol, n-C14:0) (periplasm) | H2O + Phosphatidylglycerol ditetradecanoyl => H+ + Myristic acid + 1-Acyl-sn-glycero-3-phosphoglycerol tetradecanoyl | cytosol | 3.1.1.4 | - | -
Phospholipase A2 (phosphatidylglycerol, n-C14:1) (periplasm) | H2O + Phosphatidylglycerol ditetradec-7-enoyl => H+ + tetradecenoate + 1-Acyl-sn-glycero-3-phosphoglycerol tetradec-7-enoyl | cytosol | 3.1.1.4 | - | -
Phospholipase A2 (phosphatidylglycerol, n-C16:0) (periplasm) | H2O + Phosphatidylglycerol dihexadecanoyl => H+ + Palmitate + 1-Acyl-sn-glycero-3-phosphoglycerol hexadecanoyl | cytosol | 3.1.1.4 | - | -
Phospholipase A2 (phosphatidylglycerol, n-C16:1) (periplasm) | H2O + Phosphatidylglycerol dihexadec-9-enoyl => H+ + hexadecenoate + 1-Acyl-sn-glycero-3-phosphoglycerol hexadec-9-enoyl | cytosol | 3.1.1.4 | - | -
Phospholipase A2 (phosphatidylglycerol, n-C18:0) (periplasm) | H2O + Phosphatidylglycerol dioctadecanoyl => H+ + ocdca + 1-Acyl-sn-glycero-3-phosphoglycerol octadecanoyl | cytosol | 3.1.1.4 | - | -
Phospholipase A2 (phosphatidylglycerol, n-C18:1) (periplasm) | H2O + Phosphatidylglycerol dioctadec-11-enoyl => H+ + octadecenoate + 1-Acyl-sn-glycero-3-phosphoglycerol octadec-11-enoyl | cytosol | 3.1.1.4 | - | -